Terpenoid backbone biosynthesis in Corynebacterium ulcerans
Subsystem of 65058.66 (emmamglass/Bacterial_Pathogens_GENRE_Database), a genome-scale metabolic model of Corynebacterium ulcerans. It holds 13 reactions and 11 genes.
The model file names no subsystems; reactions are grouped by the subsystem or pathway that their identifiers have in BiGG, VMH, KEGG or MetaCyc, so a group may be only a fragment of its pathway.
Identifiers like cun:Cul210932_1483 are KEGG genes, often of other species, which seem to stand in for this genome's matching genes.

1. 1-Deoxy-D-xylulose-5-phosphate isomeroreductase (rxn19646_c), EC 1.1.1.267
   2-C-methyl-D-erythritol4-phosphate + NADP ⇌ 1-deoxy-D-xylulose5-phosphate + NADPH + H+  (cytosol)
   Genes: cun:Cul210932_1483

2. (E)-4-hydroxy-3-methylbut-2-en-1-yl-diphosphate:oxidized ferredoxin (rxn32619_c), EC 1.17.7.1
   2-C-methyl-D-erythritol2-4-cyclodiphosphate + 2 Reducedferredoxin + 2 H+ ⇌ 1-Hydroxy-2-methyl-2-butenyl 4-diphosphate + 2 Oxidizedferredoxin + H2O  (cytosol)
   Genes: cul:CULC22_01410

3. (E)-4-hydroxy-3-methylbut-2-en-1-yl diphosphate reductase (rxn26481_c), EC 1.17.1.2
   NADH + H+ + 1-Hydroxy-2-methyl-2-butenyl 4-diphosphate → H2O + NAD + DMAPP  (cytosol)
   Genes: mtho:MOTHE_c13140 or cuc:CULC809_00786

4. (2E,6E)-farnesyl diphosphate synthetase (rxn38135_c), EC 2.5.1.1
   Isopentenyldiphosphate + DMAPP → PPi + H+ + Geranyldiphosphate  (cytosol)
   Genes: cue:CULC0102_1644

5. (2E,6E)-farnesyl diphosphate synthase (rxn38104_c), EC 2.5.1.10
   Geranyldiphosphate + Isopentenyldiphosphate → Farnesyldiphosphate + PPi + H+  (cytosol)
   Genes: cue:CULC0102_1644

6. Trans,Trans-Farnesyl-Diphosphate:Isopentenyl-Diphosphate Farnesyltranstransferase (rxn38099_c), EC 2.5.1.29
   Isopentenyldiphosphate + Farnesyldiphosphate → PPi + H+ + Geranylgeranyl diphosphate  (cytosol)
   Genes: cue:CULC0102_1644

7. Heppp Synthase (rxn29019_c), EC 2.5.1.30
   4 Isopentenyldiphosphate + Farnesyldiphosphate → all-trans-Heptaprenyl diphosphate + 4 PPi + 4 H+  (cytosol)
   Genes: cul:CULC22_00353

8. Z-farnesyl diphosphate synthase (rxn14126_c), EC 2.5.1.68
   Isopentenyldiphosphate + Geranyldiphosphate → (2Z,6E)-Farnesyl diphosphate + PPi + H+  (cytosol)
   Genes: cul:CULC22_00784

9. Isopentenylpyrophosphate Isomerase (rxn19936_c), EC 5.3.3.2
   Isopentenyldiphosphate ⇌ DMAPP  (cytosol)
   Genes: cun:Cul210932_1716

10. (E)-4-hydroxy-3-methylbut-2-en-1-yl diphosphate reductase (rxn19956_c), EC 1.17.1.2
   NADPH + H+ + 1-Hydroxy-2-methyl-2-butenyl 4-diphosphate → H2O + NADP + Isopentenyldiphosphate  (cytosol)
   Genes: mtho:MOTHE_c13140 or cuc:CULC809_00786

11. Di-Trans,Poly-Cis-Decaprenyl-Diphosphate:Isopentenyl-Diphosphate (rxn32376_c), EC 2.5.1.31
   7 Isopentenyldiphosphate + trans,trans,cis-Geranylgeranyl diphosphate → 7 PPi + 7 H+ + Bactoprenyl diphosphate  (cytosol)
   Genes: cul:CULC22_01621

12. Cdp-Me Kinase (rxn27525_c), EC 2.7.1.148
   ATP + 4--cytidine5-diphospho-2-C-methyl-D-erythritol ⇌ 2-phospho-4--cytidine5-diphospho-2-C-methyl-D-erythritol + ADP + H+  (cytosol)
   Genes: cun:Cul210932_0762

13. 2-C-methyl-D-erythritol 2,4-cyclodiphosphate synthase (rxn28646_c), EC 4.6.1.12
   CMP + 2-C-methyl-D-erythritol2-4-cyclodiphosphate → 2-phospho-4--cytidine5-diphospho-2-C-methyl-D-erythritol  (cytosol)
   Genes: cul:CULC22_01987